mergedModel (LewisLabUCSD/celegans_reconciliation), a genome-scale metabolic model of Caenorhabditis elegans: subsystems with one or two reactions (part 1 of 2)

molybdenum cofactor biosynthesis, ala,asp,glu metabolism
1. cysteine desulfurase
   L-cysteine + L-cysteine desulfurase → L-alanine + [L-cysteine desulfurase]-S-sulfanyl-L-cysteine  (cytosol)
   Genes: nfs-1 [WBGene00015021]
   Note: Synonyms: none
proteins: B0205.6
citations:

ala,asp,glu metabolism, tyrosine biosynthesis
1. Phenylalanine 4-monooxygenase
   phenylalanine + Tetrahydrobiopterin + O2 → Tetrahydrobiopterin-4a-carbinolamine + L-tyrosine  (cytosol)
   Genes: (tph-1 [WBGene00006600]) or (cat-2 [WBGene00000296]) or (pah-1 [WBGene00000240])
   Note: Synonyms: PAH, Phenylalaninase, Phenylalanine 4-hydroxylase
proteins: ZK1290.2, B0432.5, K08F8.4
citations:
2. Phenylalanine 4-monooxygenase
   phenylalanine + Tetrahydrobiopterin + O2 → Tetrahydrobiopterin-4a-carbinolamine + L-tyrosine  (nucleus)
   Genes: pah-1 [WBGene00000240]
   Note: Synonyms: PAH, Phenylalaninase, Phenylalanine 4-hydroxylase
proteins: K08F8.4
citations:

amino sugar and nucleotide sugar metabolism, Starch and Sucrose Metabolism, L-ascorbate biosynthesis
1. UDP-glucose 6-dehydrogenase
   H2O + 2 NAD+ + UDPglucose ⇌ UDP-D-glucuronate + 3 H+ + 2 NADH  (cytosol)
   Genes: sqv-4 [WBGene00005022]
   Note: Synonyms: none
proteins: F29F11.1
citations:

Galactose 
                        metabolism
1. UDP-glucose 6-dehydrogenase
   H2O + 2 NAD+ + UDPglucose ⇌ UDP-D-glucuronate + 3 H+ + 2 NADH  (cytosol)
   Genes: sqv-4 [WBGene00005022]
   Note: Synonyms: none
proteins: F29F11.1
citations:

gly,ser,thr metabolism, folate biosynthesis
1. glycine hydroxymethyltransferase
   L-serine + 5,6,7,8-Tetrahydrofolate ⇌ H2O + Glycine + 5,10-Methylenetetrahydrofolate  (cytosol)
   Genes: mel-32 [WBGene00003214]
   Note: Synonyms: serine hydroxymethylase, threonine aldolase, serine aldolase, serine hydroxymethyltransferase
proteins: MONOMER909-2855
citations:
2. glycine hydroxymethyltransferase
   L-serine + 5,6,7,8-Tetrahydrofolate ⇌ H2O + Glycine + 5,10-Methylenetetrahydrofolate  (mitochondrion)
   Genes: mel-32 [WBGene00003214]
   Note: Synonyms: serine hydroxymethylase, threonine aldolase, serine aldolase, serine hydroxymethyltransferase
proteins: MONOMER909-2855
citations:

protein-amino acid pathway
1. RXN909 135 c
   L-lysine + Peptide → Peptidyl-L-lysine  (cytosol)
   Note: Synonyms: none
citations:
2. Procollagen-lysine 5-dioxygenase
   2-Oxoglutarate + O2 + procollagen-L-lysine ⇌ CO2 + Succinate + procollagen-5-hydroxy-L-lysine  (cytosol)
   Genes: let-268 [WBGene00002497]
   Note: Synonyms: Lysine,2-oxoglutarate 5-dioxygenase, Lysyl hydroxylase, Lysine hydroxylase, Procollagen-lysine,2-oxoglutarate                          5-dioxygenase
proteins: F52H3.1
citations:

PRPP biosynthesis
1. ribose-phosphate diphosphokinase, EC 2.7.6.1
   alpha-D-Ribose 5-phosphate + ATP → 5-Phospho-alpha-D-ribose 1-diphosphate + 2 H+ + AMP  (nucleus)
   Genes: prps-1 [WBGene00020107]
   Note: Synonyms: PRPP synthase,
proteins: MONOMER909-2797
citations:
2. ribose-phosphate diphosphokinase, EC 2.7.6.1
   alpha-D-Ribose 5-phosphate + ATP → 5-Phospho-alpha-D-ribose 1-diphosphate + 2 H+ + AMP  (cytosol)
   Genes: prps-1 [WBGene00020107]
   Note: Synonyms: PRPP synthase,
proteins: MONOMER909-2797
citations:

lysine Metabolism, lysine degradation
1. glutaryl-CoA dehydrogenase
   H+ + FAD + Glutaryl-CoA → FADH2 + glutaconyl-CoA  (cytosol)
   Note: Synonyms: none
citations:
2. glutaconyl-CoA decarboxylase
   H+ + glutaconyl-CoA → CO2 + Crotonoyl-CoA  (cytosol)
   Note: Synonyms: none
citations:

superpathway of glycolysis,pyruvate dehydrogenase,TCA,and glyoxylate bypass, acetyl-CoA conversions, oxidative ethanol 
                        degradation
1. acetate--CoA ligase, EC 6.2.1.1
   ATP + CoA + Acetate → Diphosphate + H+ + AMP + Acetyl-CoA  (cytosol)
   Genes: acs-19 [WBGene00007969]
   Note: Synonyms: Acetyl-activating enzyme, Acetate thiokinase, Acyl-activating enzyme, Acetyl-CoA synthetase
proteins: MONOMER909-3055
citations:

vitamin B12
1. Cob(I)alamin adenosyltransferase, EC 2.5.1.17
   ATP + Cob(I)alamin → Inorganic triphosphate + H+ + Adenosylcobalamin  (cytosol)
   Genes: mmab-1 [WBGene00016144]
   Note: Synonyms: Aquacob(I)alamin adenosyltransferase
proteins: C26E6.11
citations:

folate biosynthesis, gly,ser,thr metabolism
1. GLYCL m, EC 1.4.4.2, 1.8.1.4, 2.1.2.10
   Glycine + 5,6,7,8-Tetrahydrofolate + NAD+ ⇌ CO2 + ammonia + H+ + 5,10-Methylenetetrahydrofolate + NADH  (mitochondrion)
   Genes: dld-1 [WBGene00010794] and gcst-1 [WBGene00017765] and gldc-1 [WBGene00020022] and gcsh-2 [WBGene00009918]
   Note: Synonyms: none
proteins: LLC1.3, F25B4.1, MONOMER909-3703, F52A8.5
citations:

Arahidonic acid metabolism
1. prostaglandin-E synthase
   prostaglandin-H2 → prostaglandin E2  (mitochondrion)
   Genes: pges-2 [WBGene00011239]
   Note: Synonyms: prostaglandin-H       2      E-isomerase, endoperoxide isomerase, prostaglandin ,R,-prostaglandin E isomerase,                              prostaglandin endoperoxide E isomerase, PGE isomerase, PGH-PGE isomerase, PGE       2      isomerase, prostaglandin                          endoperoxide E       2      isomerase, prostaglandin H-E isomerase
proteins: R11A8.5
citations:
2. prostaglandin-E synthase
   prostaglandin-H2 → prostaglandin E2  (cytosol)
   Genes: pges-2 [WBGene00011239] or daf-41 [WBGene00022599]
   Note: Synonyms: prostaglandin-H       2      E-isomerase, endoperoxide isomerase, prostaglandin ,R,-prostaglandin E isomerase,                              prostaglandin endoperoxide E isomerase, PGE isomerase, PGH-PGE isomerase, PGE       2      isomerase, prostaglandin                          endoperoxide E       2      isomerase, prostaglandin H-E isomerase
proteins: R11A8.5
citations:

gamma-glutamyl cycle, glutathione metabolism
1. AMPTASECG c, EC 3.4.11.1, 3.4.11.2, 3.4.11.23
   H2O + Cys-Gly ⇌ Glycine + L-cysteine  (cytosol)
   Genes: (lap-1 [WBGene00002249] or lap-2 [WBGene00002250]) or anp-1 [WBGene00011587]
   Note: Synonyms: none
citations:

ATP biosynthesis
1. Apyrase, EC 3.6.1.5
   2 H2O + ATP → 2 Phosphate + 3 H+ + AMP  (cytosol)
   Genes: mig-23 [WBGene00003254]
   Note: Synonyms: ATP-diphosphohydrolase, ADPase, Adenosine diphosphatase, ATP-diphosphatase
proteins: R07E4.4
citations:

tryptophan metabolism, lysine Metabolism
1. 2OXOADOX c
   2-Oxoadipate + CoA + NAD+ ⇌ CO2 + NADH + Glutaryl-CoA  (cytosol)
   Genes: dlst-1 [WBGene00020950] and dld-1 [WBGene00010794] and ogdh-1 [WBGene00020679]
   Note: Synonyms: none
proteins: W02F12.5, LLC1.3, T22B11.5
citations:
2. 2OXOADOX m
   2-Oxoadipate + CoA + NAD+ ⇌ CO2 + NADH + Glutaryl-CoA  (mitochondrion)
   Genes: (ogdh-1 [WBGene00020679] and ogdh-2 [WBGene00014098]) and dlst-1 [WBGene00020950] and dld-1 [WBGene00010794]
   Note: Synonyms: none
proteins: W02F12.5, LLC1.3, T22B11.5
citations:

arginine and proline metabolism, ala,asp,glu metabolism
1. 1-pyrroline-5-carboxylate dehydrogenase
   2 H2O + 1-Pyrroline-5-carboxylate + NAD+ ⇌ H+ + L-glutamate + NADH  (cytosol)
   Genes: alh-6 [WBGene00000112]
   Note: Synonyms: none
proteins: MONOMER909-3924
citations:
2. 1-pyrroline-5-carboxylate dehydrogenase
   2 H2O + 1-Pyrroline-5-carboxylate + NAD+ ⇌ H+ + L-glutamate + NADH  (mitochondrion)
   Genes: alh-6 [WBGene00000112]
   Note: Synonyms: none
proteins: MONOMER909-3924
citations:

amino sugar and nucleotide sugar metabolism, galactose degradation, glycolysis and gluconeogenesis, Starch and Sucrose 
                        Metabolism
1. Phosphoglucomutase
   D-Glucose 1-phosphate ⇌ Alpha-D-glucose 6-phosphate  (cytosol)
   Genes: pgm-1 [WBGene00019890] or pgm-2 [WBGene00012803]
   Note: Synonyms: Phosphoglucose mutase, Glucose phosphomutase
proteins: R05F9.6
citations:

glyoxylate cycle
1. malate synthase, EC 2.3.3.9
   H2O + Glyoxylate + Acetyl-CoA ⇌ H+ + CoA + (S)-malate  (mitochondrion)
   Genes: icl-1 [WBGene00001564]
   Note: Synonyms: glyoxylate transacetylase, malate condensing enzyme, glyoxylate transacetylation, glyoxylate-acetate condensation
proteins: MONOMER909-1703
citations:
2. malate synthase, EC 2.3.3.9
   H2O + Glyoxylate + Acetyl-CoA ⇌ H+ + CoA + (S)-malate  (cytosol)
   Genes: icl-1 [WBGene00001564]
   Note: Synonyms: glyoxylate transacetylase, malate condensing enzyme, glyoxylate transacetylation, glyoxylate-acetate condensation
proteins: MONOMER909-1703
citations:

TCA cycle, ala,asp,glu metabolism, glyoxylate cycle, glycolysis and gluconeogenesis
1. Malate dehydrogenase, EC 1.1.1.299, 1.1.1.37
   NAD+ + (S)-malate ⇌ Oxaloacetate + H+ + NADH  (mitochondrion)
   Genes: mdh-1 [WBGene00018491] or mdh-2 [WBGene00003162]
   Note: Synonyms: Malic dehydrogenase, malate dehydrogenation
proteins: MONOMER909-1529, F20H11.3
citations:
2. Malate dehydrogenase, EC 1.1.1.299, 1.1.1.37
   NAD+ + (S)-malate ⇌ Oxaloacetate + H+ + NADH  (cytosol)
   Genes: (mdh-1 [WBGene00018491]) or (mdh-1 [WBGene00018491])
   Note: Synonyms: Malic dehydrogenase, malate dehydrogenation
proteins: MONOMER909-1529, F20H11.3
citations:

gly,ser,thr metabolism, ala,asp,glu metabolism
1. Alanine--glyoxylate aminotransferase
   L-alanine + Glyoxylate ⇌ Glycine + Pyruvate  (mitochondrion)
   Genes: (agxt-1 [WBGene00011767]) or (T09B4.8 [WBGene00020382])
   Note: Synonyms: AGT
proteins: T14D7.1, T09B4.8
citations:
2. Alanine--glyoxylate aminotransferase
   L-alanine + Glyoxylate ⇌ Glycine + Pyruvate  (cytosol)
   Genes: (agxt-1 [WBGene00011767]) or (T09B4.8 [WBGene00020382])
   Note: Synonyms: AGT
proteins: T14D7.1, T09B4.8
citations:

glycerolipid metabolism, glycerophospholipid metabolism
1. Glycerol-3-phosphate dehydrogenase (NAD+), EC 1.1.1.8, 1.1.1.94
   Dihydroxyacetone phosphate + H+ + NADH → Glycerol 3-phosphate + NAD+  (cytosol)
   Genes: (gpdh-2 [WBGene00010778]) or (gpdh-1 [WBGene00009824])
   Note: Synonyms: NAD-dependent glycerol-3-phosphate dehydrogenase, NAD-dependent glycerol phosphate dehydrogenase, Glycerophosphate                          dehydrogenase (NAD)
proteins: MONOMER909-2638, F47G4.3
citations:

thioredoxin pathway
1. peroxiredoxin
   Hydrogen peroxide + 2 Reduced thioredoxin → 2 H2O + Oxidized thioredoxin  (cytosol)
   Genes: (prdx-3 [WBGene00011110]) or (prdx-2 [WBGene00006434])
   Note: Synonyms: none
proteins: R07E5.2, F09E5.15
citations:
2. Thioredoxin reductase (NADPH), EC 1.6.4.5, 1.8.1.9
   H+ + NADPH + Oxidized thioredoxin → NADP+ + 2 Reduced thioredoxin  (nucleus)
   Genes: trxr-1 [WBGene00015553]
   Note: Synonyms: none
proteins: C06G3.7
citations:

amino sugar and nucleotide sugar metabolism, glycolysis and gluconeogenesis, fructose and mannose metabolism
1. Glucose-6-phosphate isomerase, EC 5.3.1.9
   Beta-D-glucose-6-phosphate ⇌ D-Fructose 6-phosphate  (mitochondrion)
   Genes: gpi-1 [WBGene00013597]
   Note: Synonyms: Hexose monophosphate isomerase, Phosphohexoisomerase, Phosphoglucoisomerase, Phosphosaccharomutase, Hexosephosphate                          isomerase, Oxoisomerase, Phosphohexomutase, Phosphohexose isomerase, Phosphoglucose isomerase,
proteins: MONOMER909-4038
citations:
2. Glucose-6-phosphate isomerase, EC 5.3.1.9
   Beta-D-glucose-6-phosphate ⇌ D-Fructose 6-phosphate  (cytosol)
   Genes: gpi-1 [WBGene00013597]
   Note: Synonyms: Hexose monophosphate isomerase, Phosphohexoisomerase, Phosphoglucoisomerase, Phosphosaccharomutase, Hexosephosphate                          isomerase, Oxoisomerase, Phosphohexomutase, Phosphohexose isomerase, Phosphoglucose isomerase,
proteins: MONOMER909-4038
citations:

Fatty acid Elongation
1. palmitoyl[protein] hydrolase
   H2O + Palmitoyl-CoA (n-C16:0CoA) → CoA + Hexadecanoate (n-C16:0)  (nucleus)
   Genes: (ppt-1 [WBGene00004092]) or (T05E7.1 [WBGene00020258]) or (K05B2.4 [WBGene00019404]) or (W03D8.8 [WBGene00020989])
   Note: Synonyms: Palmitoyl-protein thioesterase
proteins: F44C4.5, T05E7.1, K05B2.4, W03D8.8
citations:
2. palmitoyl[protein] hydrolase
   H2O + Palmitoyl-CoA (n-C16:0CoA) → CoA + Hexadecanoate (n-C16:0)  (cytosol)
   Genes: (ppt-1 [WBGene00004092]) or (T05E7.1 [WBGene00020258]) or (K05B2.4 [WBGene00019404]) or (W03D8.8 [WBGene00020989])
   Note: Synonyms: Palmitoyl-protein thioesterase
proteins: F44C4.5, T05E7.1, K05B2.4, W03D8.8
citations:

arsenate detoxification (glutaredoxin)
1. arsenate reductase (glutaredoxin)
   arsenate + reduced glutaredoxin → H2O + arsenite + oxidized glutaredoxin  (cytosol)
   Note: Synonyms: none
citations:

folate biosynthesis, ala,asp,glu metabolism
1. RXN 7909 c
   H+ + 6,7-Dihydrobiopterin + NADH ⇌ Tetrahydrobiopterin + NAD+  (cytosol)
   Genes: qdpr-1 [WBGene00011398]
   Note: Synonyms: none
proteins: T03F6.1
citations:

branched-chain alpha-keto acid dehydrogenase complex (for 2-keto-3-methylvalerate), branched-chain alpha-keto acid 
                        dehydrogenase complex (for 4-methyl-2-oxopentanoate)), branched-chain alpha-keto acid dehydrogenase complex (for 2-oxoisovalerate)
1. RXN 7719 m
   NAD+ + [apo BCAA dehydrogenase E2 protein] N6-(dihydrolipoyl)lysine → H+ + NADH + [apo BCAA dehydrogenase E2 protein] N6-(lipoyl)lysine  (mitochondrion)
   Genes: dld-1 [WBGene00010794]
   Note: Synonyms: none
proteins: LLC1.3
citations:
2. RXN 7719 c
   NAD+ + [apo BCAA dehydrogenase E2 protein] N6-(dihydrolipoyl)lysine → H+ + NADH + [apo BCAA dehydrogenase E2 protein] N6-(lipoyl)lysine  (cytosol)
   Genes: dld-1 [WBGene00010794]
   Note: Synonyms: none
proteins: LLC1.3
citations:

selenocysteine metabolism, cysteine and methionine metabolism
1. Selenide,water dikinase, EC 2.7.9.3
   H2O + Selenide + ATP → Selenophosphate + Phosphate + H+ + AMP  (cytosol)
   Genes: seld-1 [WBGene00012867]
   Note: Synonyms: Selenium donor protein, Selenophosphate synthase
proteins: Y45F10A.4
citations:

superpathway of glycolysis,pyruvate dehydrogenase,TCA,and glyoxylate bypass
1. pyruvate dehydrogenase, EC 1.2.1, 1.2.1.51, 1.2.4.1
   CoA + NAD+ + Pyruvate ⇌ CO2 + NADH + Acetyl-CoA  (mitochondrion)
   Genes: dld-1 [WBGene00010794] and dlat-2 [WBGene00007824] and dlat-1 [WBGene00009082] and pdhb-1 [WBGene00015413] and pdha-1 [WBGene00011510]
   Note: Synonyms: none
proteins: LLC1.3, C30H6.7, F23B12.5, C04C3.3, MONOMER909-3556
citations:

pyrimidine metabolism, purine metabolism
1. D-deoxyribose 1,5-phosphomutase
   2-Deoxy-D-ribose 1-phosphate ⇌ 2-Deoxy-D-ribose 5-phosphate  (cytosol)
   Genes: pgm-2 [WBGene00012803]
   Note: Synonyms: none
proteins: MONOMER909-2511
citations:
2. Deoxyribose-phosphate aldolase
   2-Deoxy-D-ribose 5-phosphate ⇌ Glyceraldehyde 3-phosphate + Acetaldehyde  (cytosol)
   Genes: F09E5.3 [WBGene00017283]
   Note: Synonyms: Deoxyriboaldolase, Phosphodeoxyriboaldolase
proteins: F09E5.3
citations:

sulfite oxidation
1. Sulfite oxidase
   H2O + Sulfite + O2 → Hydrogen peroxide + Sulfate  (mitochondrion)
   Genes: suox-1 [WBGene00010397]
   Note: Synonyms: none
proteins: MONOMER909-122
citations:
2. Sulfite oxidase
   H2O + Sulfite + O2 → Hydrogen peroxide + Sulfate  (cytosol)
   Genes: suox-1 [WBGene00010397]
   Note: Synonyms: none
proteins: MONOMER909-122
citations:

trehalose degradation
1. α,α-trehalase
   H2O + Trehalose ⇌ 2 Beta-D-glucose  (mitochondrion)
   Genes: (tre-4 [WBGene00006610]) or (tre-2 [WBGene00006608])
   Note: Synonyms: Trehalase
proteins: F15A2.2, T05A12.2
citations:
2. α,α-trehalase
   H2O + Trehalose ⇌ 2 Beta-D-glucose  (cytosol)
   Genes: (tre-4 [WBGene00006610]) or (tre-3 [WBGene00006609]) or (tre-2 [WBGene00006608]) or (tre-5 [WBGene00006611]) or (tre-1 [WBGene00006607])
   Note: Synonyms: Trehalase
proteins: F15A2.2, W05E10.4, T05A12.2, C23H3.7, F57B10.7
citations:

Kreatan sulfate degradation
1. RXN909 320 c
   tn_antigen + H+ + UDP → UDP-N-acetyl-D-galactosamine + polypeptide  (cytosol)
   Genes: gana-1 [WBGene00011095]
   Note: Synonyms: none
proteins: R07B7.11
citations:

glycerolipid metabolism, glycerol degradation
1. Glycerol kinase, EC 2.7.1.30
   Glycerol + ATP → Glycerol 3-phosphate + 2 H+ + ADP  (cytosol)
   Genes: R11F4.1 [WBGene00020007]
   Note: Synonyms: ATP:glycerol 3-phosphotransferase, Glycerokinase
proteins: R11F4.1
citations:
2. Glycerol kinase, EC 2.7.1.30
   Glycerol + ATP → Glycerol 3-phosphate + 2 H+ + ADP  (mitochondrion)
   Genes: R11F4.1 [WBGene00020007]
   Note: Synonyms: ATP:glycerol 3-phosphotransferase, Glycerokinase
proteins: R11F4.1
citations:

val,leu,ile degradation, Terpenoid backbone biosynthesis
1. Hydroxymethylglutaryl-CoA synthase, EC 2.3.3.10
   H2O + Acetyl-CoA + Acetoacetyl-CoA ⇌ H+ + CoA + Hydroxymethylglutaryl-CoA  (mitochondrion)
   Genes: hmgs-1 [WBGene00017769]
   Note: Synonyms: HMG-CoA synthase
proteins: F25B4.6
citations:
2. Hydroxymethylglutaryl-CoA synthase, EC 2.3.3.10
   H2O + Acetyl-CoA + Acetoacetyl-CoA ⇌ H+ + CoA + Hydroxymethylglutaryl-CoA  (cytosol)
   Genes: hmgs-1 [WBGene00017769]
   Note: Synonyms: HMG-CoA synthase
proteins: F25B4.6
citations:

acyl carrier protein metabolism
1. Holo-[acyl-carrier protein] synthase
   CoA + apo-[acp] → Adenosine 3,5-bisphosphate + holo-[acp]  (cytosol)
   Genes: (T04G9.4 [WBGene00020215]) or (T28H10.1 [WBGene00012142])
   Note: Synonyms: Holo-ACP synthase
proteins: T04G9.4, T28H10.1
citations:
2. [Acyl-carrier protein] phosphodiesterase
   H2O + holo-[acp] → Pantetheine 4-phosphate + apo-[acp]  (cytosol)
   Note: Synonyms: none
citations:

acetoacetate degradation (to acetyl CoA)
1. ACACCT m, EC 2.8.3.8, 2.8.3.9
   Acetoacetate + Acetyl-CoA ⇌ Acetate + Acetoacetyl-CoA  (mitochondrion)
   Genes: C05C10.3 [WBGene00007330]
   Note: Synonyms: none
proteins: C05C10.3
citations:
2. ACACCT c, EC 2.8.3.8, 2.8.3.9
   Acetoacetate + Acetyl-CoA ⇌ Acetate + Acetoacetyl-CoA  (cytosol)
   Genes: C05C10.3 [WBGene00007330]
   Note: Synonyms: none
proteins: C05C10.3
citations:

amino sugar and nucleotide sugar metabolism, glycolysis and gluconeogenesis
1. 6-phosphofructokinase, EC 2.7.1.11
   D-Fructose 6-phosphate + ATP → D-Fructose 1,6-bisphosphate + 2 H+ + ADP  (nucleus)
   Genes: (pfk-1.1 [WBGene00022199]) or (pfk-1.2 [WBGene00008230])
   Note: Synonyms: Phosphofructokinase I, Phosphohexokinase, fructose-6-phosphate phosphorylation,
proteins: MONOMER909-871, C50F4.2
citations:
2. 6-phosphofructokinase, EC 2.7.1.11
   D-Fructose 6-phosphate + ATP → D-Fructose 1,6-bisphosphate + 2 H+ + ADP  (cytosol)
   Genes: (pfk-1.1 [WBGene00022199]) or (pfk-1.2 [WBGene00008230])
   Note: Synonyms: Phosphofructokinase I, Phosphohexokinase, fructose-6-phosphate phosphorylation,
proteins: MONOMER909-871, C50F4.2
citations:

pyruvate fermentation to lactate
1. L-lactate dehydrogenase, EC 1.1.1.27
   NAD+ + L-lactate ⇌ H+ + NADH + Pyruvate  (cytosol)
   Genes: (ldh-1 [WBGene00002262]) or (ldh-1 [WBGene00002262]) or (ldh-1 [WBGene00002262])
   Note: Synonyms: L-lactic dehydrogenase, L-lactic acid dehydrogenase
proteins: F13D12.2
citations:

pyrimidine metabolism, purine metabolism, PRPP biosynthesis
1. phosphoglucomutase, EC 5.4.2, 5.4.2.2, 5.4.2.7
   alpha-D-Ribose 1-phosphate ⇌ alpha-D-Ribose 5-phosphate  (nucleus)
   Genes: pgm-1 [WBGene00019890]
   Note: Synonyms: none
proteins: R05F9.6
citations:
2. phosphoglucomutase, EC 5.4.2, 5.4.2.2, 5.4.2.7
   alpha-D-Ribose 1-phosphate ⇌ alpha-D-Ribose 5-phosphate  (cytosol)
   Genes: (pgm-2 [WBGene00012803]) or (pgm-1 [WBGene00019890])
   Note: Synonyms: none
proteins: Y43F4B.5, R05F9.6
citations:

fatty acid biosynthesis, fatty acid degradation
1. Palmitate:CoA ligase
   ATP + CoA + Hexadecanoate (n-C16:0) → Diphosphate + H+ + AMP + Palmitoyl-CoA (n-C16:0CoA)  (cytosol)
   Genes: (acs-14 [WBGene00008669]) or (acs-13 [WBGene00022037]) or (acs-3 [WBGene00020343]) or (acs-23 [WBGene00011174]) or (acs-18 [WBGene00011173]) or (acs-15 [WBGene00019920]) or (acs-16 [WBGene00018579]) or (acs-16 [WBGene00018579]) or (acs-2 [WBGene00009221]) or (acs-17 [WBGene00016716]) or (acs-5 [WBGene00013575]) or (acs-4 [WBGene00018152])
   Note: Synonyms: none
proteins: Y76A2B.3, Y65B4BL.5, T08B1.6, R09E10.4, R09E10.3, R07C3.4, F47G6.2, F37C12.7, F28F8.2, C46F4.2
citations:
2. Palmitate:CoA ligase
   ATP + CoA + Hexadecanoate (n-C16:0) → Diphosphate + H+ + AMP + Palmitoyl-CoA (n-C16:0CoA)  (mitochondrion)
   Genes: (acs-23 [WBGene00011174]) or (acs-18 [WBGene00011173]) or (acs-15 [WBGene00019920]) or (acs-2 [WBGene00009221])
   Note: Synonyms: none
proteins: R09E10.4, R09E10.3, R07C3.4, F28F8.2
citations:

cobinamide metabolism
1. CBIAT c, EC 2.5.1.17
   ATP + cobinamide → Inorganic triphosphate + H+ + adenosylcobinamide  (cytosol)
   Genes: mmab-1 [WBGene00016144]
   Note: Synonyms: none
proteins: C26E6.11
citations:

N-acetylglucosamine degradation II
1. N-acetylglucosamine kinase
   N-Acetyl-D-glucosamine + ATP → N-Acetyl-D-glucosamine 6-phosphate + H+ + ADP  (cytosol)
   Genes: W06B4.2 [WBGene00021057]
   Note: Synonyms: acetylglucosamine kinase (phosphorylating), ATP:2-acetylamino-2-deoxy-D-glucose 6-phosphotransferase,                          2-acetylamino-2-deoxy-D-glucose kinase, acetylaminodeoxyglucokinase
proteins: W06B4.2
citations:
2. N-acetylglucosamine kinase
   N-Acetyl-D-glucosamine + ATP → N-Acetyl-D-glucosamine 6-phosphate + H+ + ADP  (nucleus)
   Genes: W06B4.2 [WBGene00021057]
   Note: Synonyms: acetylglucosamine kinase (phosphorylating), ATP:2-acetylamino-2-deoxy-D-glucose 6-phosphotransferase,                          2-acetylamino-2-deoxy-D-glucose kinase, acetylaminodeoxyglucokinase
proteins: W06B4.2
citations:

ala,asp,glu metabolism, gly,ser,thr metabolism
1. Aspartate aminotransferase, EC 2.6.1.1
   Oxaloacetate + L-glutamate → 2-Oxoglutarate + L-aspartate  (cytosol)
   Genes: (got-1.2 [WBGene00020146]) or (got-1.1 [WBGene00020145]) or (got-1.3 [WBGene00015771]) or (got-2.2 [WBGene00015778])
   Note: Synonyms: Glutamic--aspartic transaminase, Glutamic--oxaloacetic transaminase, Transaminase A
proteins: T01C8.5, T01C8.4, C14E2.2, MONOMER909-666
citations:
2. Aspartate aminotransferase, EC 2.6.1.1
   Oxaloacetate + L-glutamate → 2-Oxoglutarate + L-aspartate  (mitochondrion)
   Genes: (got-2.1 [WBGene00016652]) or (got-2.2 [WBGene00015778])
   Note: Synonyms: Glutamic--aspartic transaminase, Glutamic--oxaloacetic transaminase, Transaminase A
proteins: C44E4.3, MONOMER909-666
citations:

flavoprotein pathway
1. Flavodoxin--NADP(+) reductase, EC 1.19.1.1, 1.19.1.
   H+ + NADPH + Electron transfer flavoprotein oxidized → NADP+ + Electron transfer flavoprotein reduced  (cytosol)
   Genes: fre-1 [WBGene00001485]
   Note: Synonyms: none
proteins: Y113G7A.8
citations:

ferrocytochrome pathway
1. Cytochrome-b5 reductase
   NADH + 2 ferricytochrome b5 → NAD+ + 2 ferrocytochrome b5  (cytosol)
   Note: Synonyms: none
citations:

Thiamin metabolism
1. RXN909 259 c
   ATP + Thiamin → Thiamine diphosphate + AMP  (cytosol)
   Genes: tpk-1 [WBGene00014027]
   Note: Synonyms: none
proteins: ZK637.9
citations:

N-acetylglucosamine degradation II, N-acetylglucosamine degradation I
1. N-acetylglucosamine-6-phosphate deacetylase, EC 3.5.1.25
   H2O + N-Acetyl-D-glucosamine 6-phosphate → Acetate + D-Glucosamine 6-phosphate  (cytosol)
   Genes: F59B2.3 [WBGene00010308]
   Note: Synonyms: none
proteins: F59B2.3
citations:
2. glucosamine-6-phosphate deaminase, EC 3.5.99.6
   H2O + D-Glucosamine 6-phosphate → ammonia + D-Fructose 6-phosphate + H+  (cytosol)
   Genes: (T03F6.3 [WBGene00011399]) or (T03F6.3 [WBGene00011399]) or (T03F6.3 [WBGene00011399]) or (T03F6.3 [WBGene00011399])
   Note: Synonyms: Glucosamine phosphate deaminase, Phosphoglucosamine isomerase, Phosphoglucosaminisomerase, GlcN6P deaminase,                          Glucosamine-6-phosphate deaminase
proteins: T03F6.3
citations:

octopamine biosynthesis
1. Tyrosine decarboxylase, EC 4.1.1.25, 4.1.1.28
   H+ + L-tyrosine → Tyramine + CO2  (cytosol)
   Genes: bas-1 [WBGene00000239] or basl-1 [WBGene00015467] or hdl-1 [WBGene00001839] or tdc-1 [WBGene00006562]
   Note: Synonyms: none
proteins: MONOMER909-3540
citations:
2. dopamine betta-hydroxylase
   Tyramine + H+ + O2 + L-ascorbate → Dehydroascorbate + H2O + octopamine  (cytosol)
   Genes: tbh-1 [WBGene00006541]
   Note: Synonyms: none
proteins: H13N06.6
citations:

lysine degradation, fatty acid degradation, val,leu,ile degradation, acetoacetate degradation (to acetyl CoA), Terpenoid 
                        backbone biosynthesis
1. Acetyl-CoA C-acetyltransferase
   2 Acetyl-CoA ⇌ CoA + Acetoacetyl-CoA  (cytosol)
   Genes: (kat-1 [WBGene00002183]) or (T02G5.7 [WBGene00020166]) or (T02G5.4 [WBGene00020164])
   Note: Synonyms: Acetyl-CoA acetyltransferase, Acetoacetyl-CoA thiolase
proteins: T02G5.8, T02G5.7, T02G5.4
citations:
2. Acetyl-CoA C-acetyltransferase
   2 Acetyl-CoA ⇌ CoA + Acetoacetyl-CoA  (mitochondrion)
   Genes: T02G5.4 [WBGene00020164] or T02G5.7 [WBGene00020166] or kat-1 [WBGene00002183]
   Note: Synonyms: Acetyl-CoA acetyltransferase, Acetoacetyl-CoA thiolase
proteins: T02G5.8
citations:

glycolysis and gluconeogenesis, sucrose degradation
1. Triosephosphate isomerase, EC 5.3.1.1
   Glyceraldehyde 3-phosphate ⇌ Dihydroxyacetone phosphate  (cytosol)
   Genes: tpi-1 [WBGene00006601]
   Note: Synonyms: Triose phosphoisomerase, Phosphotriose isomerase, Triosephosphate mutase, triose phosphate isomerization,
proteins: Y17G7B.7
citations: